newmethylococcus (xinlia/BuildGEM): Phenylalanine metabolism
Organism: an organism or community that the file does not name
5 reactions and 6 genes.

- Hydron + Reduced nicotinamide adenine dinucleotide + Oxygen + Trans-Cinnamate -> NAD+ + cis-3-(3-Carboxyethenyl)-3,5-cyclohexadiene-1,2-diol; in the cytoplasm. trans-cinnamate,NADH:oxygen oxidoreductase (2,3-hydroxylating) (EC 1.14.12.19), encoded by MCA0987.
- Hydron + Reduced nicotinamide adenine dinucleotide + Oxygen + 3-Phenylpropionic acid -> NAD+ + cis-3-(2-Carboxy-ethyl)-3,5-cyclo-hexadiene-1,2-diol; in the cytoplasm. 3-phenylpropanoate,NADH:oxygen oxidoreductase (2,3-hydroxylating) (EC 1.14.12.19), encoded by MCA0987.
- ATP + CoA + Benzeneacetic acid -> Diphosphoric acid + Adenosine 5'-monophosphate + Phenylacetyl-CoA in the cytoplasm. Phenylacetate:CoA ligase (EC 6.2.1.30), encoded by MCA1132.
- Oxoglutaric acid; + D-Phenylalanine <-> D-Glutamic acid + 2-Oxo-3-phenylpropanoate in the cytoplasm. D-Phenylalanine:2-oxoglutarate aminotransferase (EC 2.6.1.21), encoded by MCA0106.
- Oxoglutaric acid; + L-Phenylalanine <-> L-Glutamic acid + 2-Oxo-3-phenylpropanoate in the cytoplasm. L-Phenylalanine:2-oxoglutarate aminotransferase (EC 2.6.1.1, 2.6.1.9), encoded by MCA2202 or MCA1113 or MCA1417.